One subsystem of C_reinhardtii_iCre1355_auto (ankueken/network_reduction_by_balanced_complexes), a genome-scale metabolic model of an organism or community that the file does not name: 7 reactions.
The model file names no subsystems; reactions are grouped by the subsystem or pathway that their identifiers have in BiGG, VMH, KEGG or MetaCyc, so a group may be only a fragment of its pathway.

reaction | equation | compartment | EC | gene rule | PMID
Pyruvate dehydrogenase (lipoamide), mitochondrial irreversible | H+ + Pyruvate + Thiamine diphosphate => 2-(alpha-Hydroxyethyl)thiamine diphosphate + CO2 | mitochondrion | 1.2.4.1, 2.2.1.6, 4.1.1.1 | - | -
Pyruvate dehydrogenase (dihydrolipoamide acetyltransferase), chloroplast | S-Acetyldihydrolipoamide + CoA => Acetyl-CoA + Dihydrolipoamide C8H17NOS2 | chloroplast | 2.3.1.12, 2.3.1.168 | - | -
Pyruvate dehydrogenase (dihydrolipoamide acetyltransferase), chloroplast | Acetyl-CoA + Dihydrolipoamide C8H17NOS2 => S-Acetyldihydrolipoamide + CoA | chloroplast | 2.3.1.12, 2.3.1.168 | - | -
Pyruvate dehydrogenase (dihydrolipoamide acetyltransferase) | S-Acetyldihydrolipoamide + CoA => Acetyl-CoA + Dihydrolipoamide C8H17NOS2 | mitochondrion | 2.3.1.12, 2.3.1.168 | - | -
Pyruvate dehydrogenase (dihydrolipoamide acetyltransferase) | Acetyl-CoA + Dihydrolipoamide C8H17NOS2 => S-Acetyldihydrolipoamide + CoA | mitochondrion | 2.3.1.12, 2.3.1.168 | - | -
Pyruvate dehydrogenase (acetyl-transferring) | H+ + Pyruvate + Thiamine diphosphate => 2-(alpha-Hydroxyethyl)thiamine diphosphate + CO2 | chloroplast | 1.2.4.1, 2.2.1.6, 4.1.1.1 | - | -
Pyruvate dehydrogenase (lipoamide), chloroplast irreversible | 2-(alpha-Hydroxyethyl)thiamine diphosphate + Lipoamide C8H15NOS2 => S-Acetyldihydrolipoamide + Thiamine diphosphate | chloroplast | 1.2.4.1 | - | -

Subsystem: Glycolysis / Gluconeogenesis;Alanine and aspartate metabolism